2702.334 (emmamglass/bacterialvaginosis_interactions): Pyruvate metabolism
Organism: Gardnerella vaginalis
4 reactions and 4 genes.
The model file names no subsystems; reactions are grouped by the subsystem or pathway that their identifiers have in BiGG, VMH, KEGG or MetaCyc, so a group may be only a fragment of its pathway.
The model names genes by KEGG entries, such as gva:HMPREF0424_0607. These are probably homologs, not this organism's own genes.

reaction | equation | compartment | EC | gene rule | PMID
NTP:pyruvate O2-phosphotransferase | NTP + Pyruvate ⇌ NDP + Phosphoenolpyruvate + H+ | cytosol | 2.7.1.40 | gva:HMPREF0424_0607 | -
Phosphoenolpyruvate Carboxylase | H2O + CO2 + Phosphoenolpyruvate ⇌ Phosphate + Oxaloacetate + H+ | cytosol | 4.1.1.31 | gva:HMPREF0424_0018 | -
Glyoxalase Ii | (R)-S-Lactoylglutathione + H2O ⇌ GSH + D-Lactate + H+ | cytosol | 3.1.2.6 | hde:HDEF_2129 | -
Pyruvate Formate Lyase | CoA + Pyruvate ⇌ Acetyl-CoA + Formate | cytosol | 2.3.1.54 | gva:HMPREF0424_0886 | -